Plant polysaccharide degradation in [Ruminococcus] torques ATCC 27756
Subsystem of Ruminococcus torques ATCC 27756 (Venkateshwaran-32/microbiome_butyrate_production_research-), a genome-scale metabolic model of [Ruminococcus] torques ATCC 27756. It holds 5 reactions and 3 genes.

reaction | equation | compartment | EC | gene rule | PMID
Alpha-galactosidase (EC 3.2.1.22) | H2O + mannotriose (beta-1,4) <-> D-Galactose + Melibiose | cytoplasm | 3.2.1.22 | 411460.6.peg.1920 and 411460.6.peg.2203 | -
a-galactosidase (stachyose) | H2O + Stachyose <-> D-Galactose + Raffinose | cytoplasm | 3.2.1.22 | 411460.6.peg.1920 and 411460.6.peg.2203 | -
Raffinose galactohydrolase | H2O + Raffinose -> D-Galactose + Sucrose | cytoplasm | 3.2.1.22 | 411460.6.peg.1920 and 411460.6.peg.2203 | -
sucrose hydrolyzing enzyme | H2O + Sucrose -> D-Fructose + D-glucose | cytoplasm | 3.2.1.26 | 411460.6.peg.769 | -
a-galactosidase (melibiose) | H2O + Melibiose -> D-Galactose + D-glucose | cytoplasm | 3.2.1.22 | 411460.6.peg.1920 and 411460.6.peg.2203 | -

Genes: 411460.6.peg.1920, 411460.6.peg.2203, 411460.6.peg.769